Glycerophospholipid metabolism - Bacillus anthracis Vollum
KEGG pathway banv00564
Organism: Bacillus anthracis Vollum (Prokaryotes > Bacteria > Bacilli > Bacillus)
Genes are placed on KEGG's reference pathway by orthology. The organism may not use every step.
Class: Metabolism > Lipid metabolism

[Phosphatidylethanolamine (PE) biosynthesis, PA => PS => PE (module M00093, complete in this genome)]
1) Phosphatidate => CDP-diacylglycerol. CTP + Phosphatidate <=> Diphosphate + CDP-diacylglycerol (R01799, EC 2.7.7.41). Catalysed by phosphatidate cytidylyltransferase: DJ46_2661.
2) CDP-diacylglycerol => Phosphatidylserine. CDP-diacylglycerol + L-Serine <=> CMP + Phosphatidylserine (R01800, EC 2.7.8.8). Catalysed by CDP-diacylglycerol---serine O-phosphatidyltransferase: pssA (DJ46_5421), pssA (DJ46_261).
3) Phosphatidylserine => Phosphatidylethanolamine. Phosphatidylserine <=> Phosphatidylethanolamine + CO2 (R02055, EC 4.1.1.65). Catalysed by phosphatidylserine decarboxylase: psd (DJ46_3243).

[Further reactions]
- 1,2-Diacyl-sn-glycerol => Phosphatidate. ATP + 1,2-Diacyl-sn-glycerol <=> ADP + Phosphatidate (R02240, EC 2.7.1.107). Catalysed by diacylglycerol kinase (ATP): dagK (DJ46_4760).
- Phosphatidylcholine => Choline phosphate + 1,2-Diacyl-sn-glycerol. Phosphatidylcholine + H2O <=> 1,2-Diacyl-sn-glycerol + Choline phosphate (R01312, EC 3.1.4.3). Catalysed by phospholipase C: plc (DJ46_5135).
- sn-Glycero-3-phosphocholine => sn-Glycerol 3-phosphate + Choline. sn-Glycero-3-phosphocholine + H2O <=> Choline + sn-Glycerol 3-phosphate (R01030, EC 3.1.4.46). Catalysed by glycerophosphoryl diester phosphodiesterase: DJ46_1448, DJ46_2282, DJ46_3077, DJ46_4268, DJ46_5050.
- sn-Glycerol 3-phosphate <=> Glycerone phosphate. sn-Glycerol 3-phosphate + NAD+ <=> Glycerone phosphate + NADH + H+ (R00842, EC 1.1.1.94). Catalysed by glycerol-3-phosphate dehydrogenase (NAD(P)+): DJ46_348.
- 1-Acyl-sn-glycerol 3-phosphate => Phosphatidate. Phosphatidate + CoA <=> 1-Acyl-sn-glycerol 3-phosphate + Acyl-CoA (R02241, EC 2.3.1.51). Catalysed by 1-acyl-sn-glycerol-3-phosphate acyltransferase: DJ46_4619, DJ46_1038.
- sn-Glycerol 1-phosphate => Heptaprenylglyceryl phosphate. sn-Glycerol 1-phosphate + all-trans-Heptaprenyl diphosphate <=> Heptaprenylglyceryl phosphate + Diphosphate (R12699, EC 2.5.1.-). Catalysed by heptaprenylglyceryl phosphate synthase: DJ46_4740.
- Heptaprenylglycerol => Diacetylheptaprenylglycerol. Heptaprenylglycerol + 2 Acetyl-CoA <=> Diacetylheptaprenylglycerol + 2 CoA (R12701, EC 2.3.1.-). Catalysed by heptaprenylglycerol acetyltransferase: DJ46_4054.
- sn-Glycerol 3-phosphate <=> Glycerone phosphate. sn-Glycerol 3-phosphate + NADP+ <=> Glycerone phosphate + NADPH + H+ (R00844, EC 1.1.1.94). Catalysed by glycerol-3-phosphate dehydrogenase (NAD(P)+): DJ46_348.
- sn-Glycerol 3-phosphate <=> Glycerone phosphate. sn-Glycerol 3-phosphate + FAD <=> Glycerone phosphate + FADH2 (R00848, EC 1.1.5.3). Catalysed by glycerol-3-phosphate dehydrogenase: DJ46_5483.
- sn-Glycerol 3-phosphate => 1-Acyl-sn-glycerol 3-phosphate. Acyl phosphate + sn-Glycerol 3-phosphate <=> 1-Acyl-sn-glycerol 3-phosphate + Orthophosphate (R12241, EC 2.3.1.275). Catalysed by acyl phosphate:glycerol-3-phosphate acyltransferase: plsY (DJ46_2379), plsY (DJ46_2108).
- Phosphatidylethanolamine => Ethanolamine phosphate + 1,2-Diacyl-sn-glycerol. Phosphatidylethanolamine + H2O <=> 1,2-Diacyl-sn-glycerol + Ethanolamine phosphate (R02052, EC 3.1.4.3). Catalysed by phospholipase C: plc.
- sn-Glycero-3-phosphoethanolamine => Ethanolamine + sn-Glycerol 3-phosphate. sn-Glycero-3-phosphoethanolamine + H2O <=> Ethanolamine + sn-Glycerol 3-phosphate (R01470, EC 3.1.4.46). Catalysed by glycerophosphoryl diester phosphodiesterase: DJ46_1448, DJ46_2282, DJ46_3077, DJ46_4268, DJ46_5050.
- CDP-diacylglycerol => Phosphatidylglycerophosphate. CDP-diacylglycerol + sn-Glycerol 3-phosphate <=> CMP + Phosphatidylglycerophosphate (R01801, EC 2.7.8.5). Catalysed by CDP-diacylglycerol---glycerol-3-phosphate 3-phosphatidyltransferase: pgsA (DJ46_2621).
- Phosphatidylglycerol => 1,2-Diacyl-sn-glycerol + 1,2-Diacyl-sn-glycerol. Phosphatidylglycerol + H2O <=> 1,2-Diacyl-sn-glycerol + sn-Glycerol 3-phosphate (R02027, EC 3.1.4.3). Catalysed by phospholipase C: plc.
- Phosphatidylglycerol => Cardiolipin. 2 Phosphatidylglycerol <=> Cardiolipin + Glycerol (R07390, EC 2.7.8.-). Catalysed by cardiolipin synthase A/B: cls (DJ46_39), cls (DJ46_858), cls (DJ46_4240), DJ46_608, cls (DJ46_5082).

[Other genes on the map]
- ytpA (DJ46_3670): phospholipase ytpA [K01048; EC 3.1.1.5]

[Modules complete in this genome]
- Phosphatidylethanolamine (PE) biosynthesis, PA => PS => PE (M00093)
